523796.83 (emmamglass/PATHGENN): Carotenoid biosynthesis
Organism: Staphylococcus aureus subsp. aureus ST398
3 reactions and 2 genes.
The model file names no subsystems; reactions are grouped by the subsystem or pathway that their identifiers have in BiGG, VMH, KEGG or MetaCyc, so a group may be only a fragment of its pathway.
Gene identifiers with a prefix, such as sud:ST398NM01_2613, appear to be sequence matches in KEGG and can belong to other species.

1. Presqualene-Diphosphate Diphosphate-Lyase (15-Cis-4,4'-Diapophytoene-Forming) (rxn16635_c), EC 2.5.1.96
   Presqualene diphosphate -> PPi + H+ + Dehydrosqualene  (cytosol)
   Genes: sud:ST398NM01_2613

2. 4,4'-Diapophytoene:Fad Oxidoreductase (rxn07468_c), EC 1.3.8.2
   Dehydrosqualene -> 4,4'-Diaponeurosporene + 6 H+  (cytosol)
   Genes: sud:ST398NM01_2612

3. 4,4'-Diapophytoene:Fad Oxidoreductase (rxn16594_c), EC 1.3.8.2
   FADH2 + (4E,6E,8E,10E,12E,14E,16E,18E,20E)-2,6,10,15,19,23-hexamethyltetracosa-2,4,6,8,10,12,14,16,18,20,22-undecaene -> 4,4'-Diaponeurosporene + FAD  (cytosol)
   Genes: sud:ST398NM01_2612

Genes: sud:ST398NM01_2613, sud:ST398NM01_2612